# Microsomal triglyceride transfer protein large subunit (gene MTTP, UniProt P55157, HMDBP01619, locus 4q24) (part 33 of 35)

Organism: Homo sapiens

## Associated metabolites
TG(22:5(4Z,7Z,10Z,13Z,16Z)/18:1(9Z)/18:4(6Z,9Z,12Z,15Z)) (PMID 7545943); TG(22:5(4Z,7Z,10Z,13Z,16Z)/18:1(9Z)/20:4(8Z,11Z,14Z,17Z)) (PMID 7545943); TG(22:5(4Z,7Z,10Z,13Z,16Z)/18:1(9Z)/20:5(5Z,8Z,11Z,14Z,17Z)) (PMID 7545943); TG(22:5(4Z,7Z,10Z,13Z,16Z)/18:1(9Z)/22:5(7Z,10Z,13Z,16Z,19Z)) (PMID 7545943); TG(22:5(4Z,7Z,10Z,13Z,16Z)/18:1(9Z)/22:6(4Z,7Z,10Z,13Z,16Z,19Z)) (PMID 7545943); TG(22:5(4Z,7Z,10Z,13Z,16Z)/18:1(9Z)/O-18:0) (PMID 7545943); TG(22:5(4Z,7Z,10Z,13Z,16Z)/20:1(11Z)/22:5(4Z,7Z,10Z,13Z,16Z)) (PMID 7545943); TG(22:5(4Z,7Z,10Z,13Z,16Z)/20:1(11Z)/18:3(9Z,12Z,15Z)) (PMID 7545943); TG(22:5(4Z,7Z,10Z,13Z,16Z)/20:1(11Z)/18:4(6Z,9Z,12Z,15Z)) (PMID 7545943); TG(22:5(4Z,7Z,10Z,13Z,16Z)/20:1(11Z)/20:4(8Z,11Z,14Z,17Z)) (PMID 7545943); TG(22:5(4Z,7Z,10Z,13Z,16Z)/20:1(11Z)/20:5(5Z,8Z,11Z,14Z,17Z)) (PMID 7545943); TG(22:5(4Z,7Z,10Z,13Z,16Z)/20:1(11Z)/22:5(7Z,10Z,13Z,16Z,19Z)) (PMID 7545943); TG(22:5(4Z,7Z,10Z,13Z,16Z)/20:1(11Z)/22:6(4Z,7Z,10Z,13Z,16Z,19Z)) (PMID 7545943); TG(22:5(4Z,7Z,10Z,13Z,16Z)/20:1(11Z)/O-18:0) (PMID 7545943); TG(22:5(4Z,7Z,10Z,13Z,16Z)/20:3(5Z,8Z,11Z)/22:5(4Z,7Z,10Z,13Z,16Z)) (PMID 7545943); TG(22:5(4Z,7Z,10Z,13Z,16Z)/20:3(5Z,8Z,11Z)/18:3(9Z,12Z,15Z)) (PMID 7545943); TG(22:5(4Z,7Z,10Z,13Z,16Z)/20:3(5Z,8Z,11Z)/18:4(6Z,9Z,12Z,15Z)) (PMID 7545943); TG(22:5(4Z,7Z,10Z,13Z,16Z)/20:3(5Z,8Z,11Z)/20:4(8Z,11Z,14Z,17Z)) (PMID 7545943); TG(22:5(4Z,7Z,10Z,13Z,16Z)/20:3(5Z,8Z,11Z)/20:5(5Z,8Z,11Z,14Z,17Z)) (PMID 7545943); TG(22:5(4Z,7Z,10Z,13Z,16Z)/20:3(5Z,8Z,11Z)/22:5(7Z,10Z,13Z,16Z,19Z)) (PMID 7545943); TG(22:5(4Z,7Z,10Z,13Z,16Z)/20:3(5Z,8Z,11Z)/22:6(4Z,7Z,10Z,13Z,16Z,19Z)) (PMID 7545943); TG(22:5(4Z,7Z,10Z,13Z,16Z)/20:3(5Z,8Z,11Z)/O-18:0) (PMID 7545943); TG(22:5(4Z,7Z,10Z,13Z,16Z)/22:1(13Z)/22:5(4Z,7Z,10Z,13Z,16Z)) (PMID 7545943); TG(22:5(4Z,7Z,10Z,13Z,16Z)/22:1(13Z)/18:3(9Z,12Z,15Z)) (PMID 7545943); TG(22:5(4Z,7Z,10Z,13Z,16Z)/22:1(13Z)/18:4(6Z,9Z,12Z,15Z)) (PMID 7545943); TG(22:5(4Z,7Z,10Z,13Z,16Z)/22:1(13Z)/20:4(8Z,11Z,14Z,17Z)) (PMID 7545943); TG(22:5(4Z,7Z,10Z,13Z,16Z)/22:1(13Z)/20:5(5Z,8Z,11Z,14Z,17Z)) (PMID 7545943); TG(22:5(4Z,7Z,10Z,13Z,16Z)/22:1(13Z)/22:5(7Z,10Z,13Z,16Z,19Z)) (PMID 7545943); TG(22:5(4Z,7Z,10Z,13Z,16Z)/22:1(13Z)/22:6(4Z,7Z,10Z,13Z,16Z,19Z)) (PMID 7545943); TG(22:5(4Z,7Z,10Z,13Z,16Z)/22:1(13Z)/O-18:0) (PMID 7545943); TG(22:5(4Z,7Z,10Z,13Z,16Z)/24:1(15Z)/22:5(4Z,7Z,10Z,13Z,16Z)) (PMID 7545943); TG(22:5(4Z,7Z,10Z,13Z,16Z)/24:1(15Z)/18:3(9Z,12Z,15Z)) (PMID 7545943); TG(22:5(4Z,7Z,10Z,13Z,16Z)/24:1(15Z)/18:4(6Z,9Z,12Z,15Z)) (PMID 7545943); TG(22:5(4Z,7Z,10Z,13Z,16Z)/24:1(15Z)/20:4(8Z,11Z,14Z,17Z)) (PMID 7545943); TG(22:5(4Z,7Z,10Z,13Z,16Z)/24:1(15Z)/20:5(5Z,8Z,11Z,14Z,17Z)) (PMID 7545943); TG(22:5(4Z,7Z,10Z,13Z,16Z)/24:1(15Z)/22:5(7Z,10Z,13Z,16Z,19Z)) (PMID 7545943); TG(22:5(4Z,7Z,10Z,13Z,16Z)/24:1(15Z)/22:6(4Z,7Z,10Z,13Z,16Z,19Z)) (PMID 7545943); TG(22:5(4Z,7Z,10Z,13Z,16Z)/24:1(15Z)/O-18:0) (PMID 7545943); TG(22:5(4Z,7Z,10Z,13Z,16Z)/18:2(9Z,12Z)/22:5(4Z,7Z,10Z,13Z,16Z)) (PMID 7545943); TG(22:5(4Z,7Z,10Z,13Z,16Z)/18:2(9Z,12Z)/18:3(9Z,12Z,15Z)) (PMID 7545943); TG(22:5(4Z,7Z,10Z,13Z,16Z)/18:2(9Z,12Z)/18:4(6Z,9Z,12Z,15Z)) (PMID 7545943); TG(22:5(4Z,7Z,10Z,13Z,16Z)/18:2(9Z,12Z)/20:4(8Z,11Z,14Z,17Z)) (PMID 7545943); TG(22:5(4Z,7Z,10Z,13Z,16Z)/18:2(9Z,12Z)/20:5(5Z,8Z,11Z,14Z,17Z)) (PMID 7545943); TG(22:5(4Z,7Z,10Z,13Z,16Z)/18:2(9Z,12Z)/22:5(7Z,10Z,13Z,16Z,19Z)) (PMID 7545943); TG(22:5(4Z,7Z,10Z,13Z,16Z)/18:2(9Z,12Z)/22:6(4Z,7Z,10Z,13Z,16Z,19Z)) (PMID 7545943); TG(22:5(4Z,7Z,10Z,13Z,16Z)/18:2(9Z,12Z)/O-18:0) (PMID 7545943); TG(22:5(4Z,7Z,10Z,13Z,16Z)/18:3(6Z,9Z,12Z)/22:5(4Z,7Z,10Z,13Z,16Z)) (PMID 7545943); TG(22:5(4Z,7Z,10Z,13Z,16Z)/18:3(6Z,9Z,12Z)/18:3(9Z,12Z,15Z)) (PMID 7545943); TG(22:5(4Z,7Z,10Z,13Z,16Z)/18:3(6Z,9Z,12Z)/18:4(6Z,9Z,12Z,15Z)) (PMID 7545943); TG(22:5(4Z,7Z,10Z,13Z,16Z)/18:3(6Z,9Z,12Z)/20:4(8Z,11Z,14Z,17Z)) (PMID 7545943); TG(22:5(4Z,7Z,10Z,13Z,16Z)/18:3(6Z,9Z,12Z)/20:5(5Z,8Z,11Z,14Z,17Z)) (PMID 7545943); TG(22:5(4Z,7Z,10Z,13Z,16Z)/18:3(6Z,9Z,12Z)/22:5(7Z,10Z,13Z,16Z,19Z)) (PMID 7545943); TG(22:5(4Z,7Z,10Z,13Z,16Z)/18:3(6Z,9Z,12Z)/22:6(4Z,7Z,10Z,13Z,16Z,19Z)) (PMID 7545943); TG(22:5(4Z,7Z,10Z,13Z,16Z)/18:3(6Z,9Z,12Z)/O-18:0) (PMID 7545943); TG(22:5(4Z,7Z,10Z,13Z,16Z)/20:2n6/22:5(4Z,7Z,10Z,13Z,16Z)) (PMID 7545943); TG(22:5(4Z,7Z,10Z,13Z,16Z)/20:2n6/18:3(9Z,12Z,15Z)) (PMID 7545943); TG(22:5(4Z,7Z,10Z,13Z,16Z)/20:2n6/18:4(6Z,9Z,12Z,15Z)) (PMID 7545943); TG(22:5(4Z,7Z,10Z,13Z,16Z)/20:2n6/20:4(8Z,11Z,14Z,17Z)) (PMID 7545943); TG(22:5(4Z,7Z,10Z,13Z,16Z)/20:2n6/20:5(5Z,8Z,11Z,14Z,17Z)) (PMID 7545943); TG(22:5(4Z,7Z,10Z,13Z,16Z)/20:2n6/22:5(7Z,10Z,13Z,16Z,19Z)) (PMID 7545943); TG(22:5(4Z,7Z,10Z,13Z,16Z)/20:2n6/22:6(4Z,7Z,10Z,13Z,16Z,19Z)) (PMID 7545943); TG(22:5(4Z,7Z,10Z,13Z,16Z)/20:2n6/O-18:0) (PMID 7545943); TG(22:5(4Z,7Z,10Z,13Z,16Z)/20:3n6/22:5(4Z,7Z,10Z,13Z,16Z)) (PMID 7545943); TG(22:5(4Z,7Z,10Z,13Z,16Z)/20:3n6/18:3(9Z,12Z,15Z)) (PMID 7545943); TG(22:5(4Z,7Z,10Z,13Z,16Z)/20:3n6/18:4(6Z,9Z,12Z,15Z)) (PMID 7545943); TG(22:5(4Z,7Z,10Z,13Z,16Z)/20:3n6/20:4(8Z,11Z,14Z,17Z)) (PMID 7545943); TG(22:5(4Z,7Z,10Z,13Z,16Z)/20:3n6/20:5(5Z,8Z,11Z,14Z,17Z)) (PMID 7545943); TG(22:5(4Z,7Z,10Z,13Z,16Z)/20:3n6/22:5(7Z,10Z,13Z,16Z,19Z)) (PMID 7545943); TG(22:5(4Z,7Z,10Z,13Z,16Z)/20:3n6/22:6(4Z,7Z,10Z,13Z,16Z,19Z)) (PMID 7545943); TG(22:5(4Z,7Z,10Z,13Z,16Z)/20:3n6/O-18:0) (PMID 7545943); TG(22:5(4Z,7Z,10Z,13Z,16Z)/20:4(5Z,8Z,11Z,14Z)/22:5(4Z,7Z,10Z,13Z,16Z)) (PMID 7545943); TG(22:5(4Z,7Z,10Z,13Z,16Z)/20:4(5Z,8Z,11Z,14Z)/18:3(9Z,12Z,15Z)) (PMID 7545943); TG(22:5(4Z,7Z,10Z,13Z,16Z)/20:4(5Z,8Z,11Z,14Z)/18:4(6Z,9Z,12Z,15Z)) (PMID 7545943); TG(22:5(4Z,7Z,10Z,13Z,16Z)/20:4(5Z,8Z,11Z,14Z)/20:4(8Z,11Z,14Z,17Z)) (PMID 7545943); TG(22:5(4Z,7Z,10Z,13Z,16Z)/20:4(5Z,8Z,11Z,14Z)/20:5(5Z,8Z,11Z,14Z,17Z)) (PMID 7545943); TG(22:5(4Z,7Z,10Z,13Z,16Z)/20:4(5Z,8Z,11Z,14Z)/22:5(7Z,10Z,13Z,16Z,19Z)) (PMID 7545943); TG(22:5(4Z,7Z,10Z,13Z,16Z)/20:4(5Z,8Z,11Z,14Z)/22:6(4Z,7Z,10Z,13Z,16Z,19Z)) (PMID 7545943); TG(22:5(4Z,7Z,10Z,13Z,16Z)/20:4(5Z,8Z,11Z,14Z)/O-18:0) (PMID 7545943); TG(22:5(4Z,7Z,10Z,13Z,16Z)/22:2(13Z,16Z)/22:5(4Z,7Z,10Z,13Z,16Z)) (PMID 7545943); TG(22:5(4Z,7Z,10Z,13Z,16Z)/22:2(13Z,16Z)/18:3(9Z,12Z,15Z)) (PMID 7545943); TG(22:5(4Z,7Z,10Z,13Z,16Z)/22:2(13Z,16Z)/18:4(6Z,9Z,12Z,15Z)) (PMID 7545943); TG(22:5(4Z,7Z,10Z,13Z,16Z)/22:2(13Z,16Z)/20:4(8Z,11Z,14Z,17Z)) (PMID 7545943); TG(22:5(4Z,7Z,10Z,13Z,16Z)/22:2(13Z,16Z)/20:5(5Z,8Z,11Z,14Z,17Z)) (PMID 7545943); TG(22:5(4Z,7Z,10Z,13Z,16Z)/22:2(13Z,16Z)/22:5(7Z,10Z,13Z,16Z,19Z)) (PMID 7545943); TG(22:5(4Z,7Z,10Z,13Z,16Z)/22:2(13Z,16Z)/22:6(4Z,7Z,10Z,13Z,16Z,19Z)) (PMID 7545943); TG(22:5(4Z,7Z,10Z,13Z,16Z)/22:2(13Z,16Z)/O-18:0) (PMID 7545943); TG(22:5(4Z,7Z,10Z,13Z,16Z)/22:4(7Z,10Z,13Z,16Z)/22:5(4Z,7Z,10Z,13Z,16Z)) (PMID 7545943); TG(22:5(4Z,7Z,10Z,13Z,16Z)/22:4(7Z,10Z,13Z,16Z)/18:3(9Z,12Z,15Z)) (PMID 7545943); TG(22:5(4Z,7Z,10Z,13Z,16Z)/22:4(7Z,10Z,13Z,16Z)/18:4(6Z,9Z,12Z,15Z)) (PMID 7545943); TG(22:5(4Z,7Z,10Z,13Z,16Z)/22:4(7Z,10Z,13Z,16Z)/20:4(8Z,11Z,14Z,17Z)) (PMID 7545943); TG(22:5(4Z,7Z,10Z,13Z,16Z)/22:4(7Z,10Z,13Z,16Z)/20:5(5Z,8Z,11Z,14Z,17Z)) (PMID 7545943); TG(22:5(4Z,7Z,10Z,13Z,16Z)/22:4(7Z,10Z,13Z,16Z)/22:5(7Z,10Z,13Z,16Z,19Z)) (PMID 7545943); TG(22:5(4Z,7Z,10Z,13Z,16Z)/22:4(7Z,10Z,13Z,16Z)/22:6(4Z,7Z,10Z,13Z,16Z,19Z)) (PMID 7545943); TG(22:5(4Z,7Z,10Z,13Z,16Z)/22:4(7Z,10Z,13Z,16Z)/O-18:0) (PMID 7545943); TG(22:5(4Z,7Z,10Z,13Z,16Z)/22:5(4Z,7Z,10Z,13Z,16Z)/22:5(4Z,7Z,10Z,13Z,16Z)) (PMID 7545943); TG(22:5(4Z,7Z,10Z,13Z,16Z)/22:5(4Z,7Z,10Z,13Z,16Z)/18:3(9Z,12Z,15Z)) (PMID 7545943); TG(22:5(4Z,7Z,10Z,13Z,16Z)/22:5(4Z,7Z,10Z,13Z,16Z)/18:4(6Z,9Z,12Z,15Z)) (PMID 7545943); TG(22:5(4Z,7Z,10Z,13Z,16Z)/22:5(4Z,7Z,10Z,13Z,16Z)/20:4(8Z,11Z,14Z,17Z)) (PMID 7545943); TG(22:5(4Z,7Z,10Z,13Z,16Z)/22:5(4Z,7Z,10Z,13Z,16Z)/20:5(5Z,8Z,11Z,14Z,17Z)) (PMID 7545943); TG(22:5(4Z,7Z,10Z,13Z,16Z)/22:5(4Z,7Z,10Z,13Z,16Z)/22:5(7Z,10Z,13Z,16Z,19Z)) (PMID 7545943); TG(22:5(4Z,7Z,10Z,13Z,16Z)/22:5(4Z,7Z,10Z,13Z,16Z)/22:6(4Z,7Z,10Z,13Z,16Z,19Z)) (PMID 7545943); TG(22:5(4Z,7Z,10Z,13Z,16Z)/22:5(4Z,7Z,10Z,13Z,16Z)/O-18:0) (PMID 7545943); TG(22:5(4Z,7Z,10Z,13Z,16Z)/18:3(9Z,12Z,15Z)/22:5(4Z,7Z,10Z,13Z,16Z)) (PMID 7545943); TG(22:5(4Z,7Z,10Z,13Z,16Z)/18:3(9Z,12Z,15Z)/18:3(9Z,12Z,15Z)) (PMID 7545943); TG(22:5(4Z,7Z,10Z,13Z,16Z)/18:3(9Z,12Z,15Z)/18:4(6Z,9Z,12Z,15Z)) (PMID 7545943); TG(22:5(4Z,7Z,10Z,13Z,16Z)/18:3(9Z,12Z,15Z)/20:4(8Z,11Z,14Z,17Z)) (PMID 7545943); TG(22:5(4Z,7Z,10Z,13Z,16Z)/18:3(9Z,12Z,15Z)/20:5(5Z,8Z,11Z,14Z,17Z)) (PMID 7545943); TG(22:5(4Z,7Z,10Z,13Z,16Z)/18:3(9Z,12Z,15Z)/22:5(7Z,10Z,13Z,16Z,19Z)) (PMID 7545943); TG(22:5(4Z,7Z,10Z,13Z,16Z)/18:3(9Z,12Z,15Z)/22:6(4Z,7Z,10Z,13Z,16Z,19Z)) (PMID 7545943); TG(22:5(4Z,7Z,10Z,13Z,16Z)/18:3(9Z,12Z,15Z)/O-18:0) (PMID 7545943); TG(22:5(4Z,7Z,10Z,13Z,16Z)/18:4(6Z,9Z,12Z,15Z)/22:5(4Z,7Z,10Z,13Z,16Z)) (PMID 7545943); TG(22:5(4Z,7Z,10Z,13Z,16Z)/18:4(6Z,9Z,12Z,15Z)/18:3(9Z,12Z,15Z)) (PMID 7545943); TG(22:5(4Z,7Z,10Z,13Z,16Z)/18:4(6Z,9Z,12Z,15Z)/18:4(6Z,9Z,12Z,15Z)) (PMID 7545943); TG(22:5(4Z,7Z,10Z,13Z,16Z)/18:4(6Z,9Z,12Z,15Z)/20:4(8Z,11Z,14Z,17Z)) (PMID 7545943); TG(22:5(4Z,7Z,10Z,13Z,16Z)/18:4(6Z,9Z,12Z,15Z)/20:5(5Z,8Z,11Z,14Z,17Z)) (PMID 7545943); TG(22:5(4Z,7Z,10Z,13Z,16Z)/18:4(6Z,9Z,12Z,15Z)/22:5(7Z,10Z,13Z,16Z,19Z)) (PMID 7545943); TG(22:5(4Z,7Z,10Z,13Z,16Z)/18:4(6Z,9Z,12Z,15Z)/22:6(4Z,7Z,10Z,13Z,16Z,19Z)) (PMID 7545943); TG(22:5(4Z,7Z,10Z,13Z,16Z)/18:4(6Z,9Z,12Z,15Z)/O-18:0) (PMID 7545943); TG(22:5(4Z,7Z,10Z,13Z,16Z)/20:4(8Z,11Z,14Z,17Z)/22:5(4Z,7Z,10Z,13Z,16Z)) (PMID 7545943); TG(22:5(4Z,7Z,10Z,13Z,16Z)/20:4(8Z,11Z,14Z,17Z)/18:3(9Z,12Z,15Z)) (PMID 7545943); TG(22:5(4Z,7Z,10Z,13Z,16Z)/20:4(8Z,11Z,14Z,17Z)/18:4(6Z,9Z,12Z,15Z)) (PMID 7545943); TG(22:5(4Z,7Z,10Z,13Z,16Z)/20:4(8Z,11Z,14Z,17Z)/20:4(8Z,11Z,14Z,17Z)) (PMID 7545943); TG(22:5(4Z,7Z,10Z,13Z,16Z)/20:4(8Z,11Z,14Z,17Z)/20:5(5Z,8Z,11Z,14Z,17Z)) (PMID 7545943); TG(22:5(4Z,7Z,10Z,13Z,16Z)/20:4(8Z,11Z,14Z,17Z)/22:5(7Z,10Z,13Z,16Z,19Z)) (PMID 7545943); TG(22:5(4Z,7Z,10Z,13Z,16Z)/20:4(8Z,11Z,14Z,17Z)/22:6(4Z,7Z,10Z,13Z,16Z,19Z)) (PMID 7545943); TG(22:5(4Z,7Z,10Z,13Z,16Z)/20:4(8Z,11Z,14Z,17Z)/O-18:0) (PMID 7545943); TG(22:5(4Z,7Z,10Z,13Z,16Z)/20:5(5Z,8Z,11Z,14Z,17Z)/22:5(4Z,7Z,10Z,13Z,16Z)) (PMID 7545943); TG(22:5(4Z,7Z,10Z,13Z,16Z)/20:5(5Z,8Z,11Z,14Z,17Z)/18:3(9Z,12Z,15Z)) (PMID 7545943); TG(22:5(4Z,7Z,10Z,13Z,16Z)/20:5(5Z,8Z,11Z,14Z,17Z)/18:4(6Z,9Z,12Z,15Z)) (PMID 7545943); TG(22:5(4Z,7Z,10Z,13Z,16Z)/20:5(5Z,8Z,11Z,14Z,17Z)/20:4(8Z,11Z,14Z,17Z)) (PMID 7545943); TG(22:5(4Z,7Z,10Z,13Z,16Z)/20:5(5Z,8Z,11Z,14Z,17Z)/20:5(5Z,8Z,11Z,14Z,17Z)) (PMID 7545943); TG(22:5(4Z,7Z,10Z,13Z,16Z)/20:5(5Z,8Z,11Z,14Z,17Z)/22:5(7Z,10Z,13Z,16Z,19Z)) (PMID 7545943); TG(22:5(4Z,7Z,10Z,13Z,16Z)/20:5(5Z,8Z,11Z,14Z,17Z)/22:6(4Z,7Z,10Z,13Z,16Z,19Z)) (PMID 7545943); TG(22:5(4Z,7Z,10Z,13Z,16Z)/20:5(5Z,8Z,11Z,14Z,17Z)/O-18:0) (PMID 7545943); TG(22:5(4Z,7Z,10Z,13Z,16Z)/22:5(7Z,10Z,13Z,16Z,19Z)/22:5(4Z,7Z,10Z,13Z,16Z)) (PMID 7545943); TG(22:5(4Z,7Z,10Z,13Z,16Z)/22:5(7Z,10Z,13Z,16Z,19Z)/18:3(9Z,12Z,15Z)) (PMID 7545943); TG(22:5(4Z,7Z,10Z,13Z,16Z)/22:5(7Z,10Z,13Z,16Z,19Z)/18:4(6Z,9Z,12Z,15Z)) (PMID 7545943); TG(22:5(4Z,7Z,10Z,13Z,16Z)/22:5(7Z,10Z,13Z,16Z,19Z)/20:4(8Z,11Z,14Z,17Z)) (PMID 7545943); TG(22:5(4Z,7Z,10Z,13Z,16Z)/22:5(7Z,10Z,13Z,16Z,19Z)/20:5(5Z,8Z,11Z,14Z,17Z)) (PMID 7545943); TG(22:5(4Z,7Z,10Z,13Z,16Z)/22:5(7Z,10Z,13Z,16Z,19Z)/22:5(7Z,10Z,13Z,16Z,19Z)) (PMID 7545943); TG(22:5(4Z,7Z,10Z,13Z,16Z)/22:5(7Z,10Z,13Z,16Z,19Z)/22:6(4Z,7Z,10Z,13Z,16Z,19Z)) (PMID 7545943); TG(22:5(4Z,7Z,10Z,13Z,16Z)/22:5(7Z,10Z,13Z,16Z,19Z)/O-18:0) (PMID 7545943); TG(22:5(4Z,7Z,10Z,13Z,16Z)/22:6(4Z,7Z,10Z,13Z,16Z,19Z)/22:5(4Z,7Z,10Z,13Z,16Z)) (PMID 7545943); TG(22:5(4Z,7Z,10Z,13Z,16Z)/22:6(4Z,7Z,10Z,13Z,16Z,19Z)/18:3(9Z,12Z,15Z)) (PMID 7545943); TG(22:5(4Z,7Z,10Z,13Z,16Z)/22:6(4Z,7Z,10Z,13Z,16Z,19Z)/18:4(6Z,9Z,12Z,15Z)) (PMID 7545943); TG(22:5(4Z,7Z,10Z,13Z,16Z)/22:6(4Z,7Z,10Z,13Z,16Z,19Z)/20:4(8Z,11Z,14Z,17Z)) (PMID 7545943); TG(22:5(4Z,7Z,10Z,13Z,16Z)/22:6(4Z,7Z,10Z,13Z,16Z,19Z)/20:5(5Z,8Z,11Z,14Z,17Z)) (PMID 7545943); TG(22:5(4Z,7Z,10Z,13Z,16Z)/22:6(4Z,7Z,10Z,13Z,16Z,19Z)/22:5(7Z,10Z,13Z,16Z,19Z)) (PMID 7545943); TG(22:5(4Z,7Z,10Z,13Z,16Z)/22:6(4Z,7Z,10Z,13Z,16Z,19Z)/22:6(4Z,7Z,10Z,13Z,16Z,19Z)) (PMID 7545943); TG(22:5(4Z,7Z,10Z,13Z,16Z)/22:6(4Z,7Z,10Z,13Z,16Z,19Z)/O-18:0) (PMID 7545943); TG(22:5(4Z,7Z,10Z,13Z,16Z)/O-18:0/22:5(4Z,7Z,10Z,13Z,16Z)) (PMID 7545943); TG(22:5(4Z,7Z,10Z,13Z,16Z)/O-18:0/18:3(9Z,12Z,15Z)) (PMID 7545943); TG(22:5(4Z,7Z,10Z,13Z,16Z)/O-18:0/18:4(6Z,9Z,12Z,15Z)) (PMID 7545943); TG(22:5(4Z,7Z,10Z,13Z,16Z)/O-18:0/20:4(8Z,11Z,14Z,17Z)) (PMID 7545943); TG(22:5(4Z,7Z,10Z,13Z,16Z)/O-18:0/20:5(5Z,8Z,11Z,14Z,17Z)) (PMID 7545943); TG(22:5(4Z,7Z,10Z,13Z,16Z)/O-18:0/22:5(7Z,10Z,13Z,16Z,19Z)) (PMID 7545943); TG(22:5(4Z,7Z,10Z,13Z,16Z)/O-18:0/22:6(4Z,7Z,10Z,13Z,16Z,19Z)) (PMID 7545943); TG(18:3(9Z,12Z,15Z)/14:0/18:4(6Z,9Z,12Z,15Z)) (PMID 7545943); TG(18:3(9Z,12Z,15Z)/14:0/20:4(8Z,11Z,14Z,17Z)) (PMID 7545943); TG(18:3(9Z,12Z,15Z)/14:0/20:5(5Z,8Z,11Z,14Z,17Z)) (PMID 7545943); TG(18:3(9Z,12Z,15Z)/14:0/22:5(7Z,10Z,13Z,16Z,19Z)) (PMID 7545943); TG(18:3(9Z,12Z,15Z)/14:0/O-18:0) (PMID 7545943); TG(18:3(9Z,12Z,15Z)/15:0/18:3(9Z,12Z,15Z)) (PMID 7545943); TG(18:3(9Z,12Z,15Z)/15:0/18:4(6Z,9Z,12Z,15Z)) (PMID 7545943); TG(18:3(9Z,12Z,15Z)/15:0/20:4(8Z,11Z,14Z,17Z)) (PMID 7545943); TG(18:3(9Z,12Z,15Z)/15:0/20:5(5Z,8Z,11Z,14Z,17Z)) (PMID 7545943); TG(18:3(9Z,12Z,15Z)/15:0/22:5(7Z,10Z,13Z,16Z,19Z)) (PMID 7545943); TG(18:3(9Z,12Z,15Z)/15:0/22:6(4Z,7Z,10Z,13Z,16Z,19Z)) (PMID 7545943); TG(18:3(9Z,12Z,15Z)/15:0/O-18:0) (PMID 7545943); TG(18:3(9Z,12Z,15Z)/16:0/18:4(6Z,9Z,12Z,15Z)) (PMID 7545943); TG(18:3(9Z,12Z,15Z)/16:0/20:4(8Z,11Z,14Z,17Z)) (PMID 7545943); TG(18:3(9Z,12Z,15Z)/16:0/20:5(5Z,8Z,11Z,14Z,17Z)) (PMID 7545943); TG(18:3(9Z,12Z,15Z)/16:0/22:5(7Z,10Z,13Z,16Z,19Z)) (PMID 7545943); TG(18:3(9Z,12Z,15Z)/16:0/O-18:0) (PMID 7545943); TG(18:3(9Z,12Z,15Z)/18:0/18:4(6Z,9Z,12Z,15Z)) (PMID 7545943); TG(18:3(9Z,12Z,15Z)/18:0/20:4(8Z,11Z,14Z,17Z)) (PMID 7545943); TG(18:3(9Z,12Z,15Z)/18:0/20:5(5Z,8Z,11Z,14Z,17Z)) (PMID 7545943); TG(18:3(9Z,12Z,15Z)/18:0/22:5(7Z,10Z,13Z,16Z,19Z)) (PMID 7545943); TG(18:3(9Z,12Z,15Z)/18:0/22:6(4Z,7Z,10Z,13Z,16Z,19Z)) (PMID 7545943); TG(18:3(9Z,12Z,15Z)/18:0/O-18:0) (PMID 7545943); TG(18:3(9Z,12Z,15Z)/20:0/18:3(9Z,12Z,15Z)) (PMID 7545943); TG(18:3(9Z,12Z,15Z)/20:0/18:4(6Z,9Z,12Z,15Z)) (PMID 7545943); TG(18:3(9Z,12Z,15Z)/20:0/20:4(8Z,11Z,14Z,17Z)) (PMID 7545943); TG(18:3(9Z,12Z,15Z)/20:0/20:5(5Z,8Z,11Z,14Z,17Z)) (PMID 7545943); TG(18:3(9Z,12Z,15Z)/20:0/22:5(7Z,10Z,13Z,16Z,19Z)) (PMID 7545943); TG(18:3(9Z,12Z,15Z)/20:0/22:6(4Z,7Z,10Z,13Z,16Z,19Z)) (PMID 7545943); TG(18:3(9Z,12Z,15Z)/20:0/O-18:0) (PMID 7545943); TG(18:3(9Z,12Z,15Z)/22:0/18:3(9Z,12Z,15Z)) (PMID 7545943); TG(18:3(9Z,12Z,15Z)/22:0/18:4(6Z,9Z,12Z,15Z)) (PMID 7545943); TG(18:3(9Z,12Z,15Z)/22:0/20:4(8Z,11Z,14Z,17Z)) (PMID 7545943); TG(18:3(9Z,12Z,15Z)/22:0/20:5(5Z,8Z,11Z,14Z,17Z)) (PMID 7545943); TG(18:3(9Z,12Z,15Z)/22:0/22:5(7Z,10Z,13Z,16Z,19Z)) (PMID 7545943); TG(18:3(9Z,12Z,15Z)/22:0/22:6(4Z,7Z,10Z,13Z,16Z,19Z)) (PMID 7545943); TG(18:3(9Z,12Z,15Z)/22:0/O-18:0) (PMID 7545943); TG(18:3(9Z,12Z,15Z)/24:0/18:3(9Z,12Z,15Z)) (PMID 7545943); TG(18:3(9Z,12Z,15Z)/24:0/18:4(6Z,9Z,12Z,15Z)) (PMID 7545943); TG(18:3(9Z,12Z,15Z)/24:0/20:4(8Z,11Z,14Z,17Z)) (PMID 7545943); TG(18:3(9Z,12Z,15Z)/24:0/20:5(5Z,8Z,11Z,14Z,17Z)) (PMID 7545943); TG(18:3(9Z,12Z,15Z)/24:0/22:5(7Z,10Z,13Z,16Z,19Z)) (PMID 7545943); TG(18:3(9Z,12Z,15Z)/24:0/22:6(4Z,7Z,10Z,13Z,16Z,19Z)) (PMID 7545943); TG(18:3(9Z,12Z,15Z)/24:0/O-18:0) (PMID 7545943); TG(18:3(9Z,12Z,15Z)/14:1(9Z)/18:3(9Z,12Z,15Z)) (PMID 7545943); TG(18:3(9Z,12Z,15Z)/14:1(9Z)/18:4(6Z,9Z,12Z,15Z)) (PMID 7545943); TG(18:3(9Z,12Z,15Z)/14:1(9Z)/20:4(8Z,11Z,14Z,17Z)) (PMID 7545943); TG(18:3(9Z,12Z,15Z)/14:1(9Z)/20:5(5Z,8Z,11Z,14Z,17Z)) (PMID 7545943); TG(18:3(9Z,12Z,15Z)/14:1(9Z)/22:5(7Z,10Z,13Z,16Z,19Z)) (PMID 7545943); TG(18:3(9Z,12Z,15Z)/14:1(9Z)/22:6(4Z,7Z,10Z,13Z,16Z,19Z)) (PMID 7545943); TG(18:3(9Z,12Z,15Z)/14:1(9Z)/O-18:0) (PMID 7545943); TG(18:3(9Z,12Z,15Z)/16:1(9Z)/18:3(9Z,12Z,15Z)) (PMID 7545943); TG(18:3(9Z,12Z,15Z)/16:1(9Z)/18:4(6Z,9Z,12Z,15Z)) (PMID 7545943); TG(18:3(9Z,12Z,15Z)/16:1(9Z)/20:4(8Z,11Z,14Z,17Z)) (PMID 7545943); TG(18:3(9Z,12Z,15Z)/16:1(9Z)/20:5(5Z,8Z,11Z,14Z,17Z)) (PMID 7545943); TG(18:3(9Z,12Z,15Z)/16:1(9Z)/22:5(7Z,10Z,13Z,16Z,19Z)) (PMID 7545943); TG(18:3(9Z,12Z,15Z)/16:1(9Z)/22:6(4Z,7Z,10Z,13Z,16Z,19Z)) (PMID 7545943); TG(18:3(9Z,12Z,15Z)/16:1(9Z)/O-18:0) (PMID 7545943); TG(18:3(9Z,12Z,15Z)/18:1(11Z)/18:4(6Z,9Z,12Z,15Z)) (PMID 7545943); TG(18:3(9Z,12Z,15Z)/18:1(11Z)/20:4(8Z,11Z,14Z,17Z)) (PMID 7545943); TG(18:3(9Z,12Z,15Z)/18:1(11Z)/20:5(5Z,8Z,11Z,14Z,17Z)) (PMID 7545943); TG(18:3(9Z,12Z,15Z)/18:1(11Z)/22:5(7Z,10Z,13Z,16Z,19Z)) (PMID 7545943); TG(18:3(9Z,12Z,15Z)/18:1(11Z)/22:6(4Z,7Z,10Z,13Z,16Z,19Z)) (PMID 7545943); TG(18:3(9Z,12Z,15Z)/18:1(11Z)/O-18:0) (PMID 7545943); TG(18:3(9Z,12Z,15Z)/18:1(9Z)/18:4(6Z,9Z,12Z,15Z)) (PMID 7545943); TG(18:3(9Z,12Z,15Z)/18:1(9Z)/20:4(8Z,11Z,14Z,17Z)) (PMID 7545943); TG(18:3(9Z,12Z,15Z)/18:1(9Z)/O-18:0) (PMID 7545943); TG(18:3(9Z,12Z,15Z)/20:1(11Z)/18:3(9Z,12Z,15Z)) (PMID 7545943); TG(18:3(9Z,12Z,15Z)/20:1(11Z)/18:4(6Z,9Z,12Z,15Z)) (PMID 7545943); TG(18:3(9Z,12Z,15Z)/20:1(11Z)/20:4(8Z,11Z,14Z,17Z)) (PMID 7545943); TG(18:3(9Z,12Z,15Z)/20:1(11Z)/20:5(5Z,8Z,11Z,14Z,17Z)) (PMID 7545943); TG(18:3(9Z,12Z,15Z)/20:1(11Z)/22:5(7Z,10Z,13Z,16Z,19Z)) (PMID 7545943); TG(18:3(9Z,12Z,15Z)/20:1(11Z)/22:6(4Z,7Z,10Z,13Z,16Z,19Z)) (PMID 7545943); TG(18:3(9Z,12Z,15Z)/20:1(11Z)/O-18:0) (PMID 7545943); TG(18:3(9Z,12Z,15Z)/20:3(5Z,8Z,11Z)/18:3(9Z,12Z,15Z)) (PMID 7545943); TG(18:3(9Z,12Z,15Z)/20:3(5Z,8Z,11Z)/18:4(6Z,9Z,12Z,15Z)) (PMID 7545943); TG(18:3(9Z,12Z,15Z)/20:3(5Z,8Z,11Z)/20:4(8Z,11Z,14Z,17Z)) (PMID 7545943); TG(18:3(9Z,12Z,15Z)/20:3(5Z,8Z,11Z)/20:5(5Z,8Z,11Z,14Z,17Z)) (PMID 7545943); TG(18:3(9Z,12Z,15Z)/20:3(5Z,8Z,11Z)/22:5(7Z,10Z,13Z,16Z,19Z)) (PMID 7545943); TG(18:3(9Z,12Z,15Z)/20:3(5Z,8Z,11Z)/22:6(4Z,7Z,10Z,13Z,16Z,19Z)) (PMID 7545943); TG(18:3(9Z,12Z,15Z)/20:3(5Z,8Z,11Z)/O-18:0) (PMID 7545943); TG(18:3(9Z,12Z,15Z)/22:1(13Z)/18:3(9Z,12Z,15Z)) (PMID 7545943); TG(18:3(9Z,12Z,15Z)/22:1(13Z)/18:4(6Z,9Z,12Z,15Z)) (PMID 7545943); TG(18:3(9Z,12Z,15Z)/22:1(13Z)/20:4(8Z,11Z,14Z,17Z)) (PMID 7545943); TG(18:3(9Z,12Z,15Z)/22:1(13Z)/20:5(5Z,8Z,11Z,14Z,17Z)) (PMID 7545943); TG(18:3(9Z,12Z,15Z)/22:1(13Z)/22:5(7Z,10Z,13Z,16Z,19Z)) (PMID 7545943); TG(18:3(9Z,12Z,15Z)/22:1(13Z)/22:6(4Z,7Z,10Z,13Z,16Z,19Z)) (PMID 7545943); TG(18:3(9Z,12Z,15Z)/22:1(13Z)/O-18:0) (PMID 7545943); TG(18:3(9Z,12Z,15Z)/24:1(15Z)/18:3(9Z,12Z,15Z)) (PMID 7545943); TG(18:3(9Z,12Z,15Z)/24:1(15Z)/18:4(6Z,9Z,12Z,15Z)) (PMID 7545943); TG(18:3(9Z,12Z,15Z)/24:1(15Z)/20:4(8Z,11Z,14Z,17Z)) (PMID 7545943); TG(18:3(9Z,12Z,15Z)/24:1(15Z)/20:5(5Z,8Z,11Z,14Z,17Z)) (PMID 7545943); TG(18:3(9Z,12Z,15Z)/24:1(15Z)/22:5(7Z,10Z,13Z,16Z,19Z)) (PMID 7545943); TG(18:3(9Z,12Z,15Z)/24:1(15Z)/22:6(4Z,7Z,10Z,13Z,16Z,19Z)) (PMID 7545943); TG(18:3(9Z,12Z,15Z)/24:1(15Z)/O-18:0) (PMID 7545943); TG(18:3(9Z,12Z,15Z)/18:2(9Z,12Z)/18:4(6Z,9Z,12Z,15Z)) (PMID 7545943); TG(18:3(9Z,12Z,15Z)/18:2(9Z,12Z)/20:4(8Z,11Z,14Z,17Z)) (PMID 7545943); TG(18:3(9Z,12Z,15Z)/18:2(9Z,12Z)/O-18:0) (PMID 7545943); TG(18:3(9Z,12Z,15Z)/18:3(6Z,9Z,12Z)/18:3(9Z,12Z,15Z)) (PMID 7545943); TG(18:3(9Z,12Z,15Z)/18:3(6Z,9Z,12Z)/18:4(6Z,9Z,12Z,15Z)) (PMID 7545943); TG(18:3(9Z,12Z,15Z)/18:3(6Z,9Z,12Z)/20:4(8Z,11Z,14Z,17Z)) (PMID 7545943); TG(18:3(9Z,12Z,15Z)/18:3(6Z,9Z,12Z)/20:5(5Z,8Z,11Z,14Z,17Z)) (PMID 7545943); TG(18:3(9Z,12Z,15Z)/18:3(6Z,9Z,12Z)/22:5(7Z,10Z,13Z,16Z,19Z)) (PMID 7545943); TG(18:3(9Z,12Z,15Z)/18:3(6Z,9Z,12Z)/22:6(4Z,7Z,10Z,13Z,16Z,19Z)) (PMID 7545943); TG(18:3(9Z,12Z,15Z)/18:3(6Z,9Z,12Z)/O-18:0) (PMID 7545943); TG(18:3(9Z,12Z,15Z)/20:2n6/18:3(9Z,12Z,15Z)) (PMID 7545943); TG(18:3(9Z,12Z,15Z)/20:2n6/18:4(6Z,9Z,12Z,15Z)) (PMID 7545943); TG(18:3(9Z,12Z,15Z)/20:2n6/20:4(8Z,11Z,14Z,17Z)) (PMID 7545943); TG(18:3(9Z,12Z,15Z)/20:2n6/20:5(5Z,8Z,11Z,14Z,17Z)) (PMID 7545943); TG(18:3(9Z,12Z,15Z)/20:2n6/22:5(7Z,10Z,13Z,16Z,19Z)) (PMID 7545943); TG(18:3(9Z,12Z,15Z)/20:2n6/22:6(4Z,7Z,10Z,13Z,16Z,19Z)) (PMID 7545943); TG(18:3(9Z,12Z,15Z)/20:2n6/O-18:0) (PMID 7545943); TG(18:3(9Z,12Z,15Z)/20:3n6/18:3(9Z,12Z,15Z)) (PMID 7545943); TG(18:3(9Z,12Z,15Z)/20:3n6/18:4(6Z,9Z,12Z,15Z)) (PMID 7545943); TG(18:3(9Z,12Z,15Z)/20:3n6/20:4(8Z,11Z,14Z,17Z)) (PMID 7545943); TG(18:3(9Z,12Z,15Z)/20:3n6/20:5(5Z,8Z,11Z,14Z,17Z)) (PMID 7545943); TG(18:3(9Z,12Z,15Z)/20:3n6/22:5(7Z,10Z,13Z,16Z,19Z)) (PMID 7545943); TG(18:3(9Z,12Z,15Z)/20:3n6/22:6(4Z,7Z,10Z,13Z,16Z,19Z)) (PMID 7545943); TG(18:3(9Z,12Z,15Z)/20:3n6/O-18:0) (PMID 7545943); TG(18:3(9Z,12Z,15Z)/20:4(5Z,8Z,11Z,14Z)/18:4(6Z,9Z,12Z,15Z)) (PMID 7545943); TG(18:3(9Z,12Z,15Z)/20:4(5Z,8Z,11Z,14Z)/20:4(8Z,11Z,14Z,17Z)) (PMID 7545943); TG(18:3(9Z,12Z,15Z)/20:4(5Z,8Z,11Z,14Z)/O-18:0) (PMID 7545943); TG(18:3(9Z,12Z,15Z)/22:2(13Z,16Z)/18:3(9Z,12Z,15Z)) (PMID 7545943); TG(18:3(9Z,12Z,15Z)/22:2(13Z,16Z)/18:4(6Z,9Z,12Z,15Z)) (PMID 7545943); TG(18:3(9Z,12Z,15Z)/22:2(13Z,16Z)/20:4(8Z,11Z,14Z,17Z)) (PMID 7545943); TG(18:3(9Z,12Z,15Z)/22:2(13Z,16Z)/20:5(5Z,8Z,11Z,14Z,17Z)) (PMID 7545943); TG(18:3(9Z,12Z,15Z)/22:2(13Z,16Z)/22:5(7Z,10Z,13Z,16Z,19Z)) (PMID 7545943); TG(18:3(9Z,12Z,15Z)/22:2(13Z,16Z)/22:6(4Z,7Z,10Z,13Z,16Z,19Z)) (PMID 7545943); TG(18:3(9Z,12Z,15Z)/22:2(13Z,16Z)/O-18:0) (PMID 7545943); TG(18:3(9Z,12Z,15Z)/22:4(7Z,10Z,13Z,16Z)/18:3(9Z,12Z,15Z)) (PMID 7545943); TG(18:3(9Z,12Z,15Z)/22:4(7Z,10Z,13Z,16Z)/18:4(6Z,9Z,12Z,15Z)) (PMID 7545943); TG(18:3(9Z,12Z,15Z)/22:4(7Z,10Z,13Z,16Z)/20:4(8Z,11Z,14Z,17Z)) (PMID 7545943); TG(18:3(9Z,12Z,15Z)/22:4(7Z,10Z,13Z,16Z)/20:5(5Z,8Z,11Z,14Z,17Z)) (PMID 7545943); TG(18:3(9Z,12Z,15Z)/22:4(7Z,10Z,13Z,16Z)/22:5(7Z,10Z,13Z,16Z,19Z)) (PMID 7545943); TG(18:3(9Z,12Z,15Z)/22:4(7Z,10Z,13Z,16Z)/22:6(4Z,7Z,10Z,13Z,16Z,19Z)) (PMID 7545943); TG(18:3(9Z,12Z,15Z)/22:4(7Z,10Z,13Z,16Z)/O-18:0) (PMID 7545943); TG(18:3(9Z,12Z,15Z)/22:5(4Z,7Z,10Z,13Z,16Z)/18:3(9Z,12Z,15Z)) (PMID 7545943); TG(18:3(9Z,12Z,15Z)/22:5(4Z,7Z,10Z,13Z,16Z)/18:4(6Z,9Z,12Z,15Z)) (PMID 7545943); TG(18:3(9Z,12Z,15Z)/22:5(4Z,7Z,10Z,13Z,16Z)/20:4(8Z,11Z,14Z,17Z)) (PMID 7545943); TG(18:3(9Z,12Z,15Z)/22:5(4Z,7Z,10Z,13Z,16Z)/20:5(5Z,8Z,11Z,14Z,17Z)) (PMID 7545943); TG(18:3(9Z,12Z,15Z)/22:5(4Z,7Z,10Z,13Z,16Z)/22:5(7Z,10Z,13Z,16Z,19Z)) (PMID 7545943); TG(18:3(9Z,12Z,15Z)/22:5(4Z,7Z,10Z,13Z,16Z)/22:6(4Z,7Z,10Z,13Z,16Z,19Z)) (PMID 7545943); TG(18:3(9Z,12Z,15Z)/22:5(4Z,7Z,10Z,13Z,16Z)/O-18:0) (PMID 7545943); TG(18:3(9Z,12Z,15Z)/18:3(9Z,12Z,15Z)/18:3(9Z,12Z,15Z)) (PMID 7545943); TG(18:3(9Z,12Z,15Z)/18:3(9Z,12Z,15Z)/18:4(6Z,9Z,12Z,15Z)) (PMID 7545943); TG(18:3(9Z,12Z,15Z)/18:3(9Z,12Z,15Z)/20:4(8Z,11Z,14Z,17Z)) (PMID 7545943); TG(18:3(9Z,12Z,15Z)/18:3(9Z,12Z,15Z)/20:5(5Z,8Z,11Z,14Z,17Z)) (PMID 7545943); TG(18:3(9Z,12Z,15Z)/18:3(9Z,12Z,15Z)/O-18:0) (PMID 7545943); TG(18:3(9Z,12Z,15Z)/18:4(6Z,9Z,12Z,15Z)/18:3(9Z,12Z,15Z)) (PMID 7545943); TG(18:3(9Z,12Z,15Z)/18:4(6Z,9Z,12Z,15Z)/18:4(6Z,9Z,12Z,15Z)) (PMID 7545943); TG(18:3(9Z,12Z,15Z)/18:4(6Z,9Z,12Z,15Z)/20:4(8Z,11Z,14Z,17Z)) (PMID 7545943); TG(18:3(9Z,12Z,15Z)/18:4(6Z,9Z,12Z,15Z)/20:5(5Z,8Z,11Z,14Z,17Z)) (PMID 7545943); TG(18:3(9Z,12Z,15Z)/18:4(6Z,9Z,12Z,15Z)/22:5(7Z,10Z,13Z,16Z,19Z)) (PMID 7545943); TG(18:3(9Z,12Z,15Z)/18:4(6Z,9Z,12Z,15Z)/22:6(4Z,7Z,10Z,13Z,16Z,19Z)) (PMID 7545943); TG(18:3(9Z,12Z,15Z)/18:4(6Z,9Z,12Z,15Z)/O-18:0) (PMID 7545943); TG(18:3(9Z,12Z,15Z)/20:4(8Z,11Z,14Z,17Z)/18:3(9Z,12Z,15Z)) (PMID 7545943); TG(18:3(9Z,12Z,15Z)/20:4(8Z,11Z,14Z,17Z)/18:4(6Z,9Z,12Z,15Z)) (PMID 7545943); TG(18:3(9Z,12Z,15Z)/20:4(8Z,11Z,14Z,17Z)/20:4(8Z,11Z,14Z,17Z)) (PMID 7545943); TG(18:3(9Z,12Z,15Z)/20:4(8Z,11Z,14Z,17Z)/20:5(5Z,8Z,11Z,14Z,17Z)) (PMID 7545943); TG(18:3(9Z,12Z,15Z)/20:4(8Z,11Z,14Z,17Z)/22:5(7Z,10Z,13Z,16Z,19Z)) (PMID 7545943); TG(18:3(9Z,12Z,15Z)/20:4(8Z,11Z,14Z,17Z)/22:6(4Z,7Z,10Z,13Z,16Z,19Z)) (PMID 7545943); TG(18:3(9Z,12Z,15Z)/20:4(8Z,11Z,14Z,17Z)/O-18:0) (PMID 7545943); TG(18:3(9Z,12Z,15Z)/20:5(5Z,8Z,11Z,14Z,17Z)/18:3(9Z,12Z,15Z)) (PMID 7545943)